The Consensus Genome-Scale Metabolic Model of Yeast (SysBioChalmers/overflow): Other
Organism: Saccharomyces cerevisiae S288C
4 reactions and 2 genes.

- 57.1508 prot_P40580 + NADP(+) + (S)-benzoin => H+ + NADPH + benzil in the cytoplasm. Benzil reductase ((S)-benzoin forming) IRC24 (EC 1.1.1.320) (Increased recombination centers protein 24), encoded by IRC24. added after new annotation (PR #142)
- 57.1508 prot_P40580 + H+ + NADPH + benzil => NADP(+) + (S)-benzoin in the cytoplasm. Benzil reductase ((S)-benzoin forming) IRC24 (EC 1.1.1.320) (Increased recombination centers protein 24) (reversible), encoded by IRC24. added after new annotation (PR #142)
- 0.0143107 prot_P22580 + H2O + Benzamide => ammonium + Benzoate in the cytoplasm. Acylamide aminohydrolase (EC 3.5.1.4), encoded by AMD2. added after new annotation (PR #142)
- 0.00236396 prot_P22580 + ammonium + Benzoate => H2O + Benzamide in the cytoplasm. Acylamide aminohydrolase (reversible) (EC 3.5.1.4), encoded by AMD2. added after new annotation (PR #142)

Genes: IRC24, AMD2